Pathway: Microbial metabolism in diverse environments - Defluviitoga tunisiensis
KEGG pathway dtn01120
Organism: Defluviitoga tunisiensis (Prokaryotes > Bacteria > Thermotogota > Defluviitoga)
Genes are placed on KEGG's reference pathway by orthology. The organism may not use every step.
Class: Pathway map

## Pentose phosphate pathway (Pentose phosphate cycle) (module M00004, complete in this genome)
(1) beta-D-Glucose 6-phosphate <=> D-Glucono-1,5-lactone 6-phosphate. beta-D-Glucose 6-phosphate + NADP+ <=> D-Glucono-1,5-lactone 6-phosphate + NADPH + H+ (R02736, EC 1.1.1.363, 1.1.1.49). Catalysed by glucose-6-phosphate 1-dehydrogenase: zwf (DTL3_0867). Alternatively: beta-D-Glucose 6-phosphate + NAD+ <=> D-Glucono-1,5-lactone 6-phosphate + NADH + H+ (R10907, EC 1.1.1.363). Catalysed by glucose-6-phosphate 1-dehydrogenase: zwf.
(2) D-Glucono-1,5-lactone 6-phosphate <=> 6-Phospho-D-gluconate. D-Glucono-1,5-lactone 6-phosphate + H2O <=> 6-Phospho-D-gluconate (R02035, EC 3.1.1.31). Catalysed by 6-phosphogluconolactonase: DTL3_0868.
(3) 6-Phospho-D-gluconate <=> D-Ribulose 5-phosphate. 6-Phospho-D-gluconate + NADP+ <=> D-Ribulose 5-phosphate + CO2 + NADPH + H+ (R01528, EC 1.1.1.44). Catalysed by 6-phosphogluconate dehydrogenase: yqjI (DTL3_1164). Alternatively: 6-Phospho-D-gluconate + NAD+ <=> D-Ribulose 5-phosphate + CO2 + NADH + H+ (R10221, EC 1.1.1.343). Catalysed by 6-phosphogluconate dehydrogenase: yqjI.
(4) D-Ribulose 5-phosphate <=> D-Xylulose 5-phosphate (R01529, EC 5.1.3.1). Catalysed by ribulose-phosphate 3-epimerase: DTL3_1367.
(5) From the product of step 3: D-Ribulose 5-phosphate <=> D-Ribose 5-phosphate. D-Ribose 5-phosphate <=> D-Ribulose 5-phosphate (R01056, EC 5.3.1.6). Catalysed by ribose 5-phosphate isomerase B: DTL3_1868.
(6) D-Ribose 5-phosphate + D-Xylulose 5-phosphate <=> Sedoheptulose 7-phosphate + D-Glyceraldehyde 3-phosphate. Sedoheptulose 7-phosphate + D-Glyceraldehyde 3-phosphate <=> D-Ribose 5-phosphate + D-Xylulose 5-phosphate (R01641, EC 2.2.1.1). Catalysed by transketolase: DTL3_1405.
(7) Sedoheptulose 7-phosphate + D-Glyceraldehyde 3-phosphate <=> D-Erythrose 4-phosphate + D-Fructose 6-phosphate (R08575, EC 2.2.1.2). Catalysed by transaldolase: tal (DTL3_0553).
(8) D-Erythrose 4-phosphate + D-Xylulose 5-phosphate <=> D-Fructose 6-phosphate + D-Glyceraldehyde 3-phosphate. D-Fructose 6-phosphate + D-Glyceraldehyde 3-phosphate <=> D-Erythrose 4-phosphate + D-Xylulose 5-phosphate (R01067, EC 2.2.1.1). Catalysed by transketolase: DTL3_1405.
(9) D-Fructose 6-phosphate <=> alpha-D-Glucose 6-phosphate. alpha-D-Glucose 6-phosphate <=> D-Fructose 6-phosphate (R13199, EC 5.3.1.9). Catalysed by glucose-6-phosphate isomerase: pgi (DTL3_0517).
(10) alpha-D-Glucose 6-phosphate <=> beta-D-Glucose 6-phosphate (R02739, EC 5.3.1.9). Catalysed by glucose-6-phosphate isomerase: pgi.

## Phosphate acetyltransferase-acetate kinase pathway, acetyl-CoA => acetate (module M00579, complete in this genome)
(1) Acetyl-CoA <=> Acetyl phosphate. Acetyl-CoA + Orthophosphate <=> CoA + Acetyl phosphate (R00230, EC 2.3.1.8). Catalysed by phosphate acetyltransferase: pta (DTL3_1573); putative phosphotransacetylase: pduL (DTL3_0787).
(2) Acetyl phosphate <=> Acetate. ATP + Acetate <=> ADP + Acetyl phosphate (R00315, EC 2.7.2.1). Catalysed by acetate kinase: ackA (DTL3_0486).

## Reductive pentose phosphate cycle (Calvin cycle) (module M00165, partly present)
(1) CO2 + D-Ribulose 1,5-bisphosphate <=> 3-Phospho-D-glycerate. Reaction R00024. No gene is listed for this step.
(2) 3-Phospho-D-glycerate <=> 3-Phospho-D-glyceroyl phosphate. ATP + 3-Phospho-D-glycerate <=> ADP + 3-Phospho-D-glyceroyl phosphate (R01512, EC 2.7.2.3). Catalysed by phosphoglycerate kinase: pgk (DTL3_1280).
(3) 3-Phospho-D-glyceroyl phosphate <=> D-Glyceraldehyde 3-phosphate. D-Glyceraldehyde 3-phosphate + Orthophosphate + NAD+ <=> 3-Phospho-D-glyceroyl phosphate + NADH + H+ (R01061, EC 1.2.1.12). Catalysed by glyceraldehyde 3-phosphate dehydrogenase (phosphorylating): gap (DTL3_1279).
(4) D-Glyceraldehyde 3-phosphate <=> Glycerone phosphate (R01015, EC 5.3.1.1). Catalysed by triosephosphate isomerase (TIM): pgk_tpi (DTL3_1281).
(5) D-Glyceraldehyde 3-phosphate + Glycerone phosphate <=> D-Fructose 1,6-bisphosphate. D-Fructose 1,6-bisphosphate <=> Glycerone phosphate + D-Glyceraldehyde 3-phosphate (R01068, EC 4.1.2.13). Catalysed by fructose-bisphosphate aldolase, class II: fba (DTL3_0485); fructose-bisphosphate aldolase, class I: DTL3_0428.
(6) D-Fructose 1,6-bisphosphate <=> D-Fructose 6-phosphate. D-Fructose 1,6-bisphosphate + H2O <=> D-Fructose 6-phosphate + Orthophosphate (R00762, EC 3.1.3.11). Catalysed by fructose-1,6-bisphosphatase II: glpX (DTL3_0203).
(7) D-Fructose 6-phosphate + D-Glyceraldehyde 3-phosphate <=> D-Erythrose 4-phosphate + D-Xylulose 5-phosphate. Reaction R01067 (DTL3_1405), as in step 8 of module M00004.
(8) D-Erythrose 4-phosphate + Glycerone phosphate <=> Sedoheptulose 1,7-bisphosphate. Sedoheptulose 1,7-bisphosphate <=> Glycerone phosphate + D-Erythrose 4-phosphate (R01829, EC 4.1.2.13). Catalysed by fructose-bisphosphate aldolase, class II: fba; fructose-bisphosphate aldolase, class I: DTL3_0428.
(9) From the product of step 7: D-Erythrose 4-phosphate + D-Fructose 6-phosphate <=> Sedoheptulose 7-phosphate + D-Glyceraldehyde 3-phosphate. Reaction R08575 (tal), as in step 7 of module M00004.
(10) From the product of step 8: Sedoheptulose 1,7-bisphosphate <=> Sedoheptulose 7-phosphate. Reaction R01845. No gene is listed for this step.
(11) Sedoheptulose 7-phosphate + D-Glyceraldehyde 3-phosphate <=> D-Ribose 5-phosphate + D-Xylulose 5-phosphate. Reaction R01641 (DTL3_1405), as in step 6 of module M00004.
(12) D-Ribose 5-phosphate <=> D-Ribulose 5-phosphate. Reaction R01056 (DTL3_1868), as in step 5 of module M00004.
(13) From the product of step 11: D-Xylulose 5-phosphate <=> D-Ribulose 5-phosphate. Reaction R01529 (DTL3_1367), as in step 4 of module M00004.
(14) D-Ribulose 5-phosphate <=> D-Ribulose 1,5-bisphosphate. Reaction R01523. No gene is listed for this step.

## Further reactions
  (S)-Methylmalonyl-CoA <=> (R)-Methylmalonyl-CoA. (R)-Methylmalonyl-CoA <=> (S)-Methylmalonyl-CoA (R02765, EC 5.1.99.1). Catalysed by methylmalonyl-CoA/ethylmalonyl-CoA epimerase: DTL3_0599.
  (R)-Methylmalonyl-CoA <=> Succinyl-CoA (R00833, EC 5.4.99.2). Catalysed by methylmalonyl-CoA mutase, N-terminal domain: Mut (DTL3_0596); methylmalonyl-CoA mutase, C-terminal domain: DTL3_0597.
  Fumarate <=> (S)-Malate. (S)-Malate <=> Fumarate + H2O (R01082, EC 4.2.1.2). Catalysed by fumarate hydratase subunit alpha: DTL3_0327; fumarate hydratase subunit beta: DTL3_0326.
  Acetyl-CoA <=> Pyruvate. 2 Reduced ferredoxin + Acetyl-CoA + CO2 + 2 H+ <=> 2 Oxidized ferredoxin + Pyruvate + CoA (R01196, EC 1.2.7.1, 1.2.7.11). Catalysed by pyruvate ferredoxin oxidoreductase alpha subunit: porA (DTL3_0628); pyruvate ferredoxin oxidoreductase beta subunit: porB (DTL3_0627); pyruvate ferredoxin oxidoreductase delta subunit: DTL3_0629; pyruvate ferredoxin oxidoreductase gamma subunit: porC (DTL3_0630); 2-oxoglutarate/2-oxoacid ferredoxin oxidoreductase subunit alpha: DTL3_1174, korA (DTL3_1243), vorB (DTL3_1569); 2-oxoglutarate/2-oxoacid ferredoxin oxidoreductase subunit beta: korB (DTL3_0268), DTL3_1175, vorA (DTL3_1568).
  Pyruvate <=> Phosphoenolpyruvate. ATP + Pyruvate + Orthophosphate <=> AMP + Phosphoenolpyruvate + Diphosphate (R00206, EC 2.7.9.1). Catalysed by pyruvate, orthophosphate dikinase: ppdK (DTL3_0401).
  Succinyl-CoA <=> 2-Oxoglutarate. 2 Reduced ferredoxin + Succinyl-CoA + CO2 + 2 H+ <=> 2 Oxidized ferredoxin + 2-Oxoglutarate + CoA (R01197, EC 1.2.7.11, 1.2.7.3). Catalysed by 2-oxoglutarate/2-oxoacid ferredoxin oxidoreductase subunit alpha: DTL3_1174, korA, vorB; 2-oxoglutarate/2-oxoacid ferredoxin oxidoreductase subunit beta: korB, DTL3_1175, vorA; 2-oxoglutarate ferredoxin oxidoreductase subunit delta: DTL3_1242, DTL3_1570; 2-oxoglutarate ferredoxin oxidoreductase subunit gamma: DTL3_0269, DTL3_1567.
  (2S)-Ethylmalonyl-CoA <=> (2R)-Ethylmalonyl-CoA (R09979, EC 5.1.99.1). Catalysed by methylmalonyl-CoA/ethylmalonyl-CoA epimerase: DTL3_0599.
  2-Oxoglutarate <=> L-Glutamate. L-Glutamate + NADP+ + H2O <=> 2-Oxoglutarate + Ammonia + NADPH + H+ (R00248, EC 1.4.1.13, 1.4.1.3). Catalysed by glutamate dehydrogenase (NAD(P)+): gdhA (DTL3_1478); glutamate synthase (NADPH) small chain: DTL3_1652.
  Glycine <=> L-Serine. 5,10-Methylenetetrahydrofolate + Glycine + H2O <=> Tetrahydrofolate + L-Serine (R00945, EC 2.1.2.1). Catalysed by glycine hydroxymethyltransferase: glyA (DTL3_1580).
  Hydroxypyruvate <=> D-Glycerate. D-Glycerate + NAD+ <=> Hydroxypyruvate + NADH + H+ (R01388, EC 1.1.1.26). Catalysed by glyoxylate reductase: gyaR (DTL3_1543).
  D-Glycerate <=> 2-Phospho-D-glycerate. D-Glycerate + ATP <=> 2-Phospho-D-glycerate + ADP (R08572, EC 2.7.1.165). Catalysed by glycerate 2-kinase: gck (DTL3_0580).
  2-Phospho-D-glycerate <=> Phosphoenolpyruvate. 2-Phospho-D-glycerate <=> Phosphoenolpyruvate + H2O (R00658, EC 4.2.1.11). Catalysed by enolase 1/2/3: eno (DTL3_1441).
  Formate + Tetrahydrofolate <=> 10-Formyltetrahydrofolate. Tetrahydrofolate + Formate + ATP <=> ADP + Orthophosphate + 10-Formyltetrahydrofolate (R00943, EC 6.3.4.3). Catalysed by formate--tetrahydrofolate ligase: fhs (DTL3_1432).
  10-Formyltetrahydrofolate <=> 5,10-Methenyltetrahydrofolate. 5,10-Methenyltetrahydrofolate + H2O <=> 10-Formyltetrahydrofolate + H+ (R01655, EC 3.5.4.9). Catalysed by methylenetetrahydrofolate dehydrogenase (NADP+) / methenyltetrahydrofolate cyclohydrolase: folD (DTL3_1433).
  5,10-Methenyltetrahydrofolate <=> 5,10-Methylenetetrahydrofolate. 5,10-Methylenetetrahydrofolate + NADP+ <=> 5,10-Methenyltetrahydrofolate + NADPH (R01220, EC 1.5.1.5). Catalysed by methylenetetrahydrofolate dehydrogenase (NADP+) / methenyltetrahydrofolate cyclohydrolase: folD.
  5,10-Methylenetetrahydrofolate <=> 5-Methyltetrahydrofolate. 5-Methyltetrahydrofolate + NAD+ <=> 5,10-Methylenetetrahydrofolate + NADH + H+ (R07168, EC 1.5.1.54). Catalysed by methylenetetrahydrofolate reductase (NADH): DTL3_0400.
  (2R)-O-Phospho-3-sulfolactate <=> (2R)-3-Sulfolactate. (2R)-O-Phospho-3-sulfolactate + H2O <=> (2R)-3-Sulfolactate + Orthophosphate (R05789, EC 3.1.3.71). Catalysed by 2-phosphosulfolactate phosphatase: DTL3_0932.
  L-Aspartate <=> 4-Phospho-L-aspartate. ATP + L-Aspartate <=> ADP + 4-Phospho-L-aspartate (R00480, EC 2.7.2.4). Catalysed by aspartate kinase: lysC (DTL3_1854).
  4-Phospho-L-aspartate <=> L-Aspartate 4-semialdehyde. L-Aspartate 4-semialdehyde + Orthophosphate + NADP+ <=> 4-Phospho-L-aspartate + NADPH + H+ (R02291, EC 1.2.1.11). Catalysed by aspartate-semialdehyde dehydrogenase: asd (DTL3_1859).
  L-Ribulose 5-phosphate <=> D-Xylulose 5-phosphate (R05850, EC 5.1.3.4). Catalysed by L-ribulose-5-phosphate 4-epimerase: DTL3_0426.
  D-Galacturonate <=> D-Tagaturonate (R01983, EC 5.3.1.12). Catalysed by glucuronate isomerase: uxaC (DTL3_0810).
  2-Dehydro-3-deoxy-D-gluconate <=> 2-Dehydro-3-deoxy-6-phospho-D-gluconate. ATP + 2-Dehydro-3-deoxy-D-gluconate <=> ADP + 2-Dehydro-3-deoxy-6-phospho-D-gluconate (R01541, EC 2.7.1.45). Catalysed by 2-dehydro-3-deoxygluconokinase: DTL3_0817.
  D-Fructose 6-phosphate <=> D-Fructose 1,6-bisphosphate. ATP + D-Fructose 6-phosphate <=> ADP + D-Fructose 1,6-bisphosphate (R00756, EC 2.7.1.11). Catalysed by 6-phosphofructokinase 1: pfkA (DTL3_1375); ATP-dependent phosphofructokinase / diphosphate-dependent phosphofructokinase: DTL3_1428, DTL3_1758.
  Sulfate <=> Adenylyl sulfate. ATP + Sulfate <=> Diphosphate + Adenylyl sulfate (R00529, EC 2.7.7.4). Catalysed by sulfate adenylyltransferase: sat (DTL3_1219).
  Adenylyl sulfate <=> 3'-Phosphoadenylyl sulfate. ATP + Adenylyl sulfate <=> ADP + 3'-Phosphoadenylyl sulfate (R00509, EC 2.7.1.25). Catalysed by adenylylsulfate kinase: cysC (DTL3_1246).
  Glycolate <=> Glyoxylate. Glycolate + NAD+ <=> Glyoxylate + NADH + H+ (R00717, EC 1.1.1.26). Catalysed by glyoxylate reductase: gyaR.
  Pyruvate <=> Phosphoenolpyruvate. ATP + Pyruvate <=> ADP + Phosphoenolpyruvate (R00200, EC 2.7.1.40). Catalysed by pyruvate kinase: pyk (DTL3_1376).
  Pyruvate <=> Acetyl-CoA. Pyruvate + CoA + NAD+ <=> Acetyl-CoA + CO2 + NADH + H+ (R00209, EC 1.2.1.104). Catalysed by dihydrolipoyl dehydrogenase: DTL3_0584.
  L-Glutamate <=> L-Glutamine. 2 L-Glutamate + NADP+ <=> L-Glutamine + 2-Oxoglutarate + NADPH + H+ (R00114, EC 1.4.1.13). Catalysed by glutamate synthase (NADPH) small chain: DTL3_1652.
  L-Glutamate <=> 2-Oxoglutarate. L-Glutamate + NAD+ + H2O <=> 2-Oxoglutarate + Ammonia + NADH + H+ (R00243, EC 1.4.1.3). Catalysed by glutamate dehydrogenase (NAD(P)+): gdhA.
  2-Oxoglutarate <=> Succinyl-CoA. 2-Oxoglutarate + CoA + NAD+ <=> Succinyl-CoA + CO2 + NADH + H+ (R08549, EC 1.2.1.105). Catalysed by dihydrolipoyl dehydrogenase: DTL3_0584.
  L-Glutamate <=> L-Glutamyl-tRNA(Glu). tRNA(Glu) + L-Glutamate + ATP <=> L-Glutamyl-tRNA(Glu) + Diphosphate + AMP (R05578, EC 6.1.1.17, 6.1.1.24). Catalysed by glutamyl-tRNA synthetase: gltX2 (DTL3_0006).
  Isocitrate <=> 2-Oxoglutarate. Isocitrate + NAD+ <=> 2-Oxoglutarate + CO2 + NADH + H+ (R00709, EC 1.1.1.41). Catalysed by isocitrate dehydrogenase (NAD+): l(1)G0156 (DTL3_1456).
  Glycerone phosphate <=> Methylglyoxal. Glycerone phosphate <=> Methylglyoxal + Orthophosphate (R01016, EC 4.2.3.3). Catalysed by methylglyoxal synthase: DTL3_0862.
  D-Fructose 6-phosphate <=> D-Fructose 1,6-bisphosphate. Diphosphate + D-Fructose 6-phosphate <=> Orthophosphate + D-Fructose 1,6-bisphosphate (R00764, EC 2.7.1.90). Catalysed by ATP-dependent phosphofructokinase / diphosphate-dependent phosphofructokinase: DTL3_1428, DTL3_1758.
  D-Ribose 5-phosphate <=> 5-Phospho-alpha-D-ribose 1-diphosphate. ATP + D-Ribose 5-phosphate <=> AMP + 5-Phospho-alpha-D-ribose 1-diphosphate (R01049, EC 2.7.6.1). Catalysed by ribose-phosphate pyrophosphokinase: prs (DTL3_1709).
  Glutaconyl-1-CoA <=> Crotonoyl-CoA. Glutaconyl-1-CoA <=> Crotonoyl-CoA + CO2 (R03028, EC 1.3.8.6, 7.2.4.5). Catalysed by carboxybiotin decarboxylase: oadB (DTL3_1241); glutaconyl-CoA/methylmalonyl-CoA decarboxylase subunit gamma: DTL3_0602; glutaconyl-CoA/methylmalonyl-CoA decarboxylase subunit delta: DTL3_0601.
  L-Serine <=> O-Acetyl-L-serine. L-Serine + Acetyl-CoA <=> O-Acetyl-L-serine + CoA (R00586, EC 2.3.1.30). Catalysed by serine O-acetyltransferase: DTL3_1561.
  Hydrogen sulfide + O-Acetyl-L-serine <=> Acetate + L-Cysteine. O-Acetyl-L-serine + Hydrogen sulfide <=> L-Cysteine + Acetate (R00897, EC 2.5.1.47). Catalysed by cysteine synthase: cysK (DTL3_1562).
  L-Serine <=> 5,10-Methylenetetrahydromethanopterin. L-Serine + 5,6,7,8-Tetrahydromethanopterin <=> 5,10-Methylenetetrahydromethanopterin + Glycine + H2O (R09099, EC 2.1.2.1). Catalysed by glycine hydroxymethyltransferase: glyA.
  2-Phospho-D-glycerate <=> 3-Phospho-D-glycerate (R01518, EC 5.4.2.12). Catalysed by 2,3-bisphosphoglycerate-independent phosphoglycerate mutase: apgM (DTL3_1207).
  alpha-D-Glucose 6-phosphate <=> beta-D-Fructose 6-phosphate (R02740, EC 5.3.1.9). Catalysed by glucose-6-phosphate isomerase: pgi.
  D-Gluconic acid <=> 6-Phospho-D-gluconate. ATP + D-Gluconic acid <=> ADP + 6-Phospho-D-gluconate (R01737, EC 2.7.1.12). Catalysed by gluconokinase: DTL3_1162.
  L-Aspartate 4-semialdehyde <=> (2S,4S)-4-Hydroxy-2,3,4,5-tetrahydrodipicolinate. L-Aspartate 4-semialdehyde + Pyruvate <=> (2S,4S)-4-Hydroxy-2,3,4,5-tetrahydrodipicolinate + H2O (R10147, EC 4.3.3.7). Catalysed by 4-hydroxy-tetrahydrodipicolinate synthase: dapA (DTL3_1857).
  D-Tagaturonate <=> D-Fructuronate (R11624, EC 5.1.2.7). Catalysed by tagaturonate epimerase: DTL3_0812.
  3'-Phosphoadenylyl sulfate <=> Adenylyl sulfate. 3'-Phosphoadenylyl sulfate + H2O <=> Adenylyl sulfate + Orthophosphate (R00508, EC 3.1.3.7). Catalysed by bifunctional oligoribonuclease and PAP phosphatase NrnA: DTL3_0620.
  Carbamoyl phosphate <=> Ammonia + CO2. ATP + Ammonia + HCO3- <=> ADP + Carbamoyl phosphate + H2O (R00150, EC 2.7.2.2). Catalysed by carbamate kinase: cpkA (DTL3_0954).
  O-Phospho-L-serine <=> L-Serine. O-Phospho-L-serine + H2O <=> L-Serine + Orthophosphate (R00582, EC 3.1.3.3). Catalysed by phosphoserine phosphatase: DTL3_0933.
  Ethanol <=> Acetaldehyde. Ethanol + NAD+ <=> Acetaldehyde + NADH + H+ (R00754, EC 1.1.1.1). Catalysed by alcohol dehydrogenase, propanol-preferring: DTL3_0951.
  D-Fructose 1-phosphate <=> Glycerone phosphate. D-Fructose 1-phosphate <=> Glycerone phosphate + D-Glyceraldehyde (R02568, EC 4.1.2.13). Catalysed by fructose-bisphosphate aldolase, class II: fba; fructose-bisphosphate aldolase, class I: DTL3_0428.
  D-Glucose 1-phosphate <=> alpha-D-Glucose. D-Glucose 1-phosphate + H2O <=> alpha-D-Glucose + Orthophosphate (R00947, EC 3.1.3.10). Catalysed by glucose-1-phosphatase: DTL3_1879.
  alpha-D-Glucose <=> beta-D-Glucose (R01602, EC 5.1.3.3). Catalysed by aldose 1-epimerase: GALM (DTL3_0509).
  beta-D-Glucose <=> beta-D-Glucose 6-phosphate. ATP + beta-D-Glucose <=> ADP + beta-D-Glucose 6-phosphate (R01600, EC 2.7.1.2). Catalysed by glucokinase: DTL3_1850.
  alpha-D-Glucose <=> alpha-D-Glucose 6-phosphate. ATP + alpha-D-Glucose <=> ADP + alpha-D-Glucose 6-phosphate (R01786, EC 2.7.1.2). Catalysed by glucokinase: DTL3_1850.
  D-Glucose 1-phosphate <=> alpha-D-Glucose 6-phosphate (R00959, EC 5.4.2.2). Catalysed by phosphoglucomutase: DTL3_0887, pgcA (DTL3_1435).
  Benzoyl phosphate <=> Benzoate. Benzoyl phosphate + H2O <=> Benzoate + Orthophosphate (R01421, EC 3.6.1.7). Catalysed by acylphosphatase: DTL3_1295.
  D-Glucuronate <=> D-Fructuronate (R01482, EC 5.3.1.12). Catalysed by glucuronate isomerase: uxaC.
  L-Homoserine <=> O-Phospho-L-homoserine. ATP + L-Homoserine <=> ADP + O-Phospho-L-homoserine (R01771, EC 2.7.1.39). Catalysed by homoserine kinase: thrB (DTL3_1753).
  O-Phospho-L-homoserine <=> L-Threonine. O-Phospho-L-homoserine + H2O <=> L-Threonine + Orthophosphate (R01466, EC 4.2.3.1). Catalysed by threonine synthase: thrC (DTL3_0560).
  L-Threonine <=> Glycine. L-Threonine <=> Glycine + Acetaldehyde (R00751, EC 4.1.2.48). Catalysed by threonine aldolase: DTL3_0228.
  L-Homoserine <=> L-Aspartate 4-semialdehyde. L-Homoserine + NAD+ <=> L-Aspartate 4-semialdehyde + NADH + H+ (R01773, EC 1.1.1.3). Catalysed by homoserine dehydrogenase: DTL3_0559.
  L-Homoserine <=> L-Aspartate 4-semialdehyde. L-Homoserine + NADP+ <=> L-Aspartate 4-semialdehyde + NADPH + H+ (R01775, EC 1.1.1.3). Catalysed by homoserine dehydrogenase: DTL3_0559.
  L-Homoserine <=> O-Succinyl-L-homoserine. Succinyl-CoA + L-Homoserine <=> CoA + O-Succinyl-L-homoserine (R01777, EC 2.3.1.46). Catalysed by homoserine O-succinyltransferase/O-acetyltransferase: metA (DTL3_0210).
  L-Rhamnulose <=> L-Rhamnulose 1-phosphate. ATP + L-Rhamnulose <=> ADP + L-Rhamnulose 1-phosphate (R03014, EC 2.7.1.5). Catalysed by rhamnulokinase: DTL3_1047.
  (S)-Lactate <=> Pyruvate. (S)-Lactate + NAD+ <=> Pyruvate + NADH + H+ (R00703, EC 1.1.1.27). Catalysed by L-lactate dehydrogenase: ldh1 (DTL3_0053).
  N-Succinyl-LL-2,6-diaminoheptanedioate <=> LL-2,6-Diaminoheptanedioate. N-Succinyl-LL-2,6-diaminoheptanedioate + H2O <=> Succinate + LL-2,6-Diaminoheptanedioate (R02734, EC 3.5.1.18). Catalysed by succinyl-diaminopimelate desuccinylase: DTL3_0690.
  meso-2,6-Diaminoheptanedioate <=> L-Lysine. meso-2,6-Diaminoheptanedioate <=> L-Lysine + CO2 (R00451, EC 4.1.1.20). Catalysed by diaminopimelate decarboxylase: DTL3_1497, DTL3_1858.
  L-Fucose <=> L-Fuculose (R03163, EC 5.3.1.25, 5.3.1.3). Catalysed by L-fucose/D-arabinose isomerase: DTL3_1051.
  L-Fuculose 1-phosphate <=> (S)-Lactaldehyde + Glycerone phosphate. L-Fuculose 1-phosphate <=> Glycerone phosphate + (S)-Lactaldehyde (R02262, EC 4.1.2.17). Catalysed by L-fuculose-phosphate aldolase: DTL3_1048, DTL3_1211.
  D-Allose 6-phosphate <=> D-Allulose 6-phosphate (R09030, EC 5.3.1.6). Catalysed by ribose 5-phosphate isomerase B: DTL3_1868.
  2,3,4,5-Tetrahydrodipicolinate <=> (2S,4S)-4-Hydroxy-2,3,4,5-tetrahydrodipicolinate. 2,3,4,5-Tetrahydrodipicolinate + NAD+ + H2O <=> (2S,4S)-4-Hydroxy-2,3,4,5-tetrahydrodipicolinate + NADH + H+ (R04198, EC 1.17.1.8). Catalysed by 4-hydroxy-tetrahydrodipicolinate reductase: dapB (DTL3_1856).
  2,3,4,5-Tetrahydrodipicolinate <=> (2S,4S)-4-Hydroxy-2,3,4,5-tetrahydrodipicolinate. 2,3,4,5-Tetrahydrodipicolinate + NADP+ + H2O <=> (2S,4S)-4-Hydroxy-2,3,4,5-tetrahydrodipicolinate + NADPH + H+ (R04199, EC 1.17.1.8). Catalysed by 4-hydroxy-tetrahydrodipicolinate reductase: dapB.
  N-Succinyl-LL-2,6-diaminoheptanedioate <=> N-Succinyl-2-L-amino-6-oxoheptanedioate. N-Succinyl-LL-2,6-diaminoheptanedioate + 2-Oxoglutarate <=> N-Succinyl-2-L-amino-6-oxoheptanedioate + L-Glutamate (R04475, EC 2.6.1.17). Catalysed by acetylornithine/N-succinyldiaminopimelate aminotransferase: argD1 (DTL3_1463), argD3 (DTL3_1853).
  trans-3-Chloro-2-propene-1-ol <=> trans-3-Chloroallyl aldehyde. trans-3-Chloro-2-propene-1-ol + NAD+ <=> trans-3-Chloroallyl aldehyde + NADH + H+ (R05233, EC 1.1.1.1). Catalysed by alcohol dehydrogenase, propanol-preferring: DTL3_0951.
  cis-3-Chloro-2-propene-1-ol <=> cis-3-Chloroallyl aldehyde. cis-3-Chloro-2-propene-1-ol + NAD+ <=> cis-3-Chloroallyl aldehyde + NADH + H+ (R05234, EC 1.1.1.1). Catalysed by alcohol dehydrogenase, propanol-preferring: DTL3_0951.
  D-Mannonate <=> 2-Dehydro-3-deoxy-D-gluconate. D-Mannonate <=> 2-Dehydro-3-deoxy-D-gluconate + H2O (R05606, EC 4.2.1.8). Catalysed by mannonate dehydratase: uxuA (DTL3_1329).
  1-Hydroxymethylnaphthalene <=> 1-Naphthaldehyde. 1-Hydroxymethylnaphthalene + NAD+ <=> 1-Naphthaldehyde + NADH + H+ (R06917, EC 1.1.1.1). Catalysed by alcohol dehydrogenase, propanol-preferring: DTL3_0951.
  (2-Naphthyl)methanol <=> 2-Naphthaldehyde. (2-Naphthyl)methanol + NAD+ <=> 2-Naphthaldehyde + NADH + H+ (R06927, EC 1.1.1.1). Catalysed by alcohol dehydrogenase, propanol-preferring: DTL3_0951.
  2,4-Diamino-6-nitrotoluene <=> 2,4-Diamino-6-hydroxylaminotoluene (R08034, EC 1.2.7.1). Catalysed by pyruvate ferredoxin oxidoreductase alpha subunit: porA; pyruvate ferredoxin oxidoreductase beta subunit: porB; pyruvate ferredoxin oxidoreductase delta subunit: DTL3_0629; pyruvate ferredoxin oxidoreductase gamma subunit: porC.

## Modules complete in this genome
  Pentose phosphate pathway (Pentose phosphate cycle) (M00004)
  Pentose phosphate pathway, oxidative phase, glucose-6P => ribulose-5P (M00006)
  Pentose phosphate pathway, non-oxidative phase, fructose-6P => ribose-5P (M00007)
  Phosphate acetyltransferase-acetate kinase pathway, acetyl-CoA => acetate (M00579)
